One subsystem of L_plantarum (behzadk/ParaGEM), a genome-scale metabolic model of an organism or community that the file does not name: 3 reactions and 2 genes.
The model file names no subsystems; reactions are grouped by the subsystem or pathway that their identifiers have in BiGG, VMH, KEGG or MetaCyc, so a group may be only a fragment of its pathway.

1. DCMP deaminase, EC 3.5.4.12
   DCMP + H+ + H2O <=> DUMP + Ammonium  (cytosol)
   Genes: CCC79363_1

2. ITP:cytidine 5'-phosphotransferase, EC 2.7.1.48
   Cytidine + ITP => CMP + H+ + IDP  (cytosol)
   Genes: CCC78880_1

3. Uridine kinase (ITP:Uridine), EC 2.7.1.48
   ITP + Uridine => H+ + IDP + UMP  (cytosol)
   Genes: CCC78880_1

Subsystem: Pyrimidine metabolism